# Metabolic pathways - Skermanella mucosa (part 10 of 10)
KEGG pathway smuc01100
Organism: Skermanella mucosa (Prokaryotes > Bacteria > Alphaproteobacteria > Skermanella)
Projected from a reference pathway through KEGG orthologs, so not all of it need apply to this organism.

Further reactions
  3-Oxoacyl-[acyl-carrier protein] <=> (3R)-3-Hydroxyacyl-[acyl-carrier protein]. (3R)-3-Hydroxyacyl-[acyl-carrier protein] + NADP+ <=> 3-Oxoacyl-[acyl-carrier protein] + NADPH + H+ (R02767, EC 1.1.1.100). Catalysed by 3-oxoacyl-[acyl-carrier protein] reductase: fabG, JL100_009085, JL100_010205, JL100_022545, JL100_026190, JL100_027095, JL100_034105, JL100_034640.
  (3R)-3-Hydroxyacyl-[acyl-carrier protein] <=> trans-2,3-Dehydroacyl-[acyl-carrier protein]. (3R)-3-Hydroxyacyl-[acyl-carrier protein] <=> trans-2,3-Dehydroacyl-[acyl-carrier protein] + H2O (R10208, EC 4.2.1.59). Catalysed by 3-hydroxyacyl-[acyl-carrier-protein] dehydratase: fabZ, JL100_034110.
  UDP-N-acetylmuramoyl-L-alanine <=> UDP-N-acetylmuramoyl-L-alanyl-D-glutamate. ATP + UDP-N-acetylmuramoyl-L-alanine + D-Glutamate <=> ADP + Orthophosphate + UDP-N-acetylmuramoyl-L-alanyl-D-glutamate (R02783, EC 6.3.2.9). Catalysed by UDP-N-acetylmuramoylalanine--D-glutamate ligase: murD (JL100_020740).
  UDP-N-acetylmuramoyl-L-alanyl-gamma-D-glutamyl-L-lysine <=> UDPMurNAc(oyl-L-Ala-D-gamma-Glu-L-Lys-D-Ala-D-Ala). ATP + UDP-N-acetylmuramoyl-L-alanyl-gamma-D-glutamyl-L-lysine + D-Alanyl-D-alanine <=> ADP + Orthophosphate + UDPMurNAc(oyl-L-Ala-D-gamma-Glu-L-Lys-D-Ala-D-Ala) (R04573, EC 6.3.2.10). Catalysed by UDP-N-acetylmuramoyl-tripeptide--D-alanyl-D-alanine ligase: JL100_020730.
  UDPMurNAc(oyl-L-Ala-D-gamma-Glu-L-Lys-D-Ala-D-Ala) <=> MurAc(oyl-L-Ala-D-gamma-Glu-L-Lys-D-Ala-D-Ala)-diphospho-undecaprenol. UDPMurNAc(oyl-L-Ala-D-gamma-Glu-L-Lys-D-Ala-D-Ala) + di-trans,poly-cis-Undecaprenyl phosphate <=> UMP + MurAc(oyl-L-Ala-D-gamma-Glu-L-Lys-D-Ala-D-Ala)-diphospho-undecaprenol (R05629, EC 2.7.8.13). Catalysed by phospho-N-acetylmuramoyl-pentapeptide-transferase: mraY.
  MurAc(oyl-L-Ala-D-gamma-Glu-L-Lys-D-Ala-D-Ala)-diphospho-undecaprenol <=> Undecaprenyl-diphospho-N-acetylmuramoyl-(N-acetylglucosamine)-L-alanyl-gamma-D-glutamyl-L-lysyl-D-alanyl-D-alanine. MurAc(oyl-L-Ala-D-gamma-Glu-L-Lys-D-Ala-D-Ala)-diphospho-undecaprenol + UDP-N-acetyl-alpha-D-glucosamine <=> Undecaprenyl-diphospho-N-acetylmuramoyl-(N-acetylglucosamine)-L-alanyl-gamma-D-glutamyl-L-lysyl-D-alanyl-D-alanine + UDP (R05662, EC 2.4.1.227). Catalysed by UDP-N-acetylglucosamine--N-acetylmuramyl-(pentapeptide) pyrophosphoryl-undecaprenol N-acetylglucosamine transferase: murG.
  XTP <=> Xanthosine 5'-phosphate. XTP + H2O <=> Xanthosine 5'-phosphate + Diphosphate (R02720, EC 3.6.1.66). Catalysed by XTP/dITP diphosphohydrolase: rdgB.
  5-Hydroxyindoleacetaldehyde <=> Serotonin. Serotonin + H2O + Oxygen <=> 5-Hydroxyindoleacetaldehyde + Ammonia + Hydrogen peroxide (R02908, EC 1.4.3.4). Catalysed by monoamine oxidase: JL100_005530.
  Pantetheine <=> Pantetheine 4'-phosphate. ATP + Pantetheine <=> ADP + Pantetheine 4'-phosphate (R02971, EC 2.7.1.33). Catalysed by type III pantothenate kinase: JL100_014585.
  3-Mercaptolactate <=> Mercaptopyruvate. 3-Mercaptolactate + NAD+ <=> Mercaptopyruvate + NADH + H+ (R03104, EC 1.1.1.27). Catalysed by L-lactate dehydrogenase: JL100_003690.
  UDP-N-acetylmuramoyl-L-alanine <=> UDP-N-acetylmuramate. ATP + UDP-N-acetylmuramate + L-Alanine <=> ADP + Orthophosphate + UDP-N-acetylmuramoyl-L-alanine (R03193, EC 6.3.2.8). Catalysed by UDP-N-acetylmuramate--alanine ligase: murC (JL100_020755).
  O-Acetyl-L-homoserine <=> L-Cystathionine. O-Acetyl-L-homoserine + L-Cysteine <=> L-Cystathionine + Acetate (R03217, EC 2.5.1.48). Catalysed by cystathionine gamma-synthase: JL100_013640.
  4-Trimethylammoniobutanal <=> 4-Trimethylammoniobutanoate. 4-Trimethylammoniobutanal + NAD+ + H2O <=> 4-Trimethylammoniobutanoate + NADH + H+ (R03283, EC 1.2.1.3). Catalysed by aldehyde dehydrogenase (NAD+): JL100_008525, JL100_031860.
  (R)-3-(4-Hydroxyphenyl)lactate <=> 3-(4-Hydroxyphenyl)pyruvate. (R)-3-(4-Hydroxyphenyl)lactate + NAD+ <=> 3-(4-Hydroxyphenyl)pyruvate + NADH + H+ (R03337, EC 1.1.1.237). Catalysed by hydroxycarboxylate dehydrogenase B: JL100_002470.
  (R)-3-(4-Hydroxyphenyl)lactate <=> 3-(4-Hydroxyphenyl)pyruvate. (R)-3-(4-Hydroxyphenyl)lactate + NADP+ <=> 3-(4-Hydroxyphenyl)pyruvate + NADPH + H+ (R03339, EC 1.1.1.237). Catalysed by hydroxycarboxylate dehydrogenase B: JL100_002470.
  2',3'-Cyclic AMP <=> 3'-AMP. 2',3'-Cyclic AMP + H2O <=> 3'-AMP (R03537, EC 3.1.4.16). Catalysed by 2',3'-cyclic-nucleotide 2'-phosphodiesterase / 3'-nucleotidase: JL100_020040; 2',3'-cyclic-nucleotide 2'-phosphodiesterase: JL100_010745.
  3'-AMP <=> Adenosine. 3'-AMP + H2O <=> Adenosine + Orthophosphate (R01562, EC 3.1.3.6). Catalysed by 2',3'-cyclic-nucleotide 2'-phosphodiesterase / 3'-nucleotidase: JL100_020040; 5'/3'-nucleotidase: surE, JL100_030520.
  2',3'-Cyclic UMP <=> 3'-UMP. 2',3'-Cyclic UMP + H2O <=> 3'-UMP (R03538, EC 3.1.4.16). Catalysed by 2',3'-cyclic-nucleotide 2'-phosphodiesterase / 3'-nucleotidase: JL100_020040; 2',3'-cyclic-nucleotide 2'-phosphodiesterase: JL100_010745.
  3'-UMP <=> Uridine. 3'-UMP + H2O <=> Uridine + Orthophosphate (R01877, EC 3.1.3.6). Catalysed by 2',3'-cyclic-nucleotide 2'-phosphodiesterase / 3'-nucleotidase: JL100_020040; 5'/3'-nucleotidase: surE, JL100_030520.
  Cyanate <=> Carbamate. Cyanate + H+ + HCO3- <=> CO2 + Carbamate (R03546, EC 4.2.1.104). Catalysed by cyanate lyase: cynS (JL100_026105).
  Carbamate <=> Carbamoyl phosphate. ATP + Carbamate <=> ADP + Carbamoyl phosphate (R01395, EC 6.3.5.5). Catalysed by carbamoyl-phosphate synthase large subunit: carB; carbamoyl-phosphate synthase small subunit: carA.
  D-Allose 6-phosphate <=> D-Allulose 6-phosphate (R09030, EC 5.3.1.6). Catalysed by ribose 5-phosphate isomerase B: rpiB.
  L-Selenocysteine <=> L-Alanine + Hydrogen selenide. L-Selenocysteine + Reduced acceptor <=> Hydrogen selenide + L-Alanine + Acceptor (R03599, EC 4.4.1.16). Catalysed by cysteine desulfurase / selenocysteine lyase: JL100_025890.
  Selenophosphoric acid <=> L-Selenocysteinyl-tRNA(Sec). L-Seryl-tRNA(Sec) + Selenophosphoric acid <=> L-Selenocysteinyl-tRNA(Sec) + Orthophosphate (R08219, EC 2.9.1.1). Catalysed by L-seryl-tRNA(Ser) seleniumtransferase: selA (JL100_000085).
  Aminoacetone <=> Methylglyoxal. Aminoacetone + H2O + Oxygen <=> Methylglyoxal + Ammonia + Hydrogen peroxide (R02529, EC 1.4.3.4). Catalysed by monoamine oxidase: JL100_005530.
  Phylloquinone <=> Phylloquinol. Phylloquinone + NADH + H+ <=> Phylloquinol + NAD+ (R03816, EC 1.6.5.2). Catalysed by NAD(P)H dehydrogenase (quinone): wrbA.
  Glutaminyl-tRNA <=> L-Glutamyl-tRNA(Gln). Glutaminyl-tRNA + L-Glutamate + Orthophosphate + ADP <=> L-Glutamyl-tRNA(Gln) + L-Glutamine + ATP + H2O (R03905, EC 6.3.5.7). Catalysed by aspartyl-tRNA(Asn)/glutamyl-tRNA(Gln) amidotransferase subunit A: JL100_005915, JL100_009410, JL100_013650, JL100_018965; aspartyl-tRNA(Asn)/glutamyl-tRNA(Gln) amidotransferase subunit B: gatB (JL100_013645); aspartyl-tRNA(Asn)/glutamyl-tRNA(Gln) amidotransferase subunit C: gatC (JL100_013655).
  2',3'-Cyclic CMP <=> 3'-CMP. 2',3'-Cyclic CMP + H2O <=> 3'-CMP (R03929, EC 3.1.4.16). Catalysed by 2',3'-cyclic-nucleotide 2'-phosphodiesterase / 3'-nucleotidase: JL100_020040; 2',3'-cyclic-nucleotide 2'-phosphodiesterase: JL100_010745.
  3'-CMP <=> Cytidine. 3'-CMP + H2O <=> Cytidine + Orthophosphate (R02370, EC 3.1.3.6). Catalysed by 2',3'-cyclic-nucleotide 2'-phosphodiesterase / 3'-nucleotidase: JL100_020040; 5'/3'-nucleotidase: surE, JL100_030520.
  3-Hydroxyisovaleryl-CoA <=> 3-Methylcrotonyl-CoA. 3-Hydroxyisovaleryl-CoA <=> 3-Methylcrotonyl-CoA + H2O (R04137, EC 4.2.1.17). Catalysed by enoyl-CoA hydratase: JL100_029870.
  (2S,3S)-3-Hydroxy-2-methylbutanoyl-CoA <=> 2-Methylbut-2-enoyl-CoA. (2S,3S)-3-Hydroxy-2-methylbutanoyl-CoA <=> 2-Methylbut-2-enoyl-CoA + H2O (R04204, EC 4.2.1.17). Catalysed by enoyl-CoA hydratase: JL100_029870.
  2-Methylbut-2-enoyl-CoA <=> (S)-2-Methylbutanoyl-CoA. (S)-2-Methylbutanoyl-CoA + Acceptor <=> 2-Methylbut-2-enoyl-CoA + Reduced acceptor (R03172, EC 1.3.8.1, 1.3.8.7). Catalysed by butyryl-CoA dehydrogenase: JL100_001220; acyl-CoA dehydrogenase: JL100_012705, JL100_014775, JL100_017800, JL100_019115.
  2-Hydroxy-2-hydropyrone-4,6-dicarboxylate <=> 2-Pyrone-4,6-dicarboxylate. 2-Hydroxy-2-hydropyrone-4,6-dicarboxylate + NAD+ <=> 2-Pyrone-4,6-dicarboxylate + NADH + H+ (R04278, EC 1.1.1.312). Catalysed by 2-hydroxy-4-carboxymuconate semialdehyde hemiacetal dehydrogenase: JL100_016145.
  2-Hydroxy-2-hydropyrone-4,6-dicarboxylate <=> 2-Pyrone-4,6-dicarboxylate. 2-Hydroxy-2-hydropyrone-4,6-dicarboxylate + NADP+ <=> 2-Pyrone-4,6-dicarboxylate + NADPH + H+ (R04279, EC 1.1.1.312). Catalysed by 2-hydroxy-4-carboxymuconate semialdehyde hemiacetal dehydrogenase: JL100_016145.
  O-1-Alk-1-enyl-2-acyl-sn-glycero-3-phosphoethanolamine <=> 2-Acyl-1-(1-alkenyl)-sn-glycero-3-phosphate. O-1-Alk-1-enyl-2-acyl-sn-glycero-3-phosphoethanolamine + H2O <=> 2-Acyl-1-(1-alkenyl)-sn-glycero-3-phosphate + Ethanolamine (R07385, EC 3.1.4.4). Catalysed by phospholipase D1/2: JL100_024145.
  5-Hydroxyindoleacetaldehyde <=> 5-Hydroxyindoleacetate. 5-Hydroxyindoleacetaldehyde + NAD+ + H2O <=> 5-Hydroxyindoleacetate + H+ + NADH (R04903, EC 1.2.1.3). Catalysed by aldehyde dehydrogenase (NAD+): JL100_008525, JL100_031860.
  5-Hydroxykynurenamine <=> 4,6-Dihydroxyquinoline. 5-Hydroxykynurenamine + H2O + Oxygen <=> 4,6-Dihydroxyquinoline + Ammonia + Hydrogen peroxide + H2O (R04908, EC 1.4.3.4). Catalysed by monoamine oxidase: JL100_005530.
  L-Selenocysteine <=> L-Selenocystathionine. O-Phosphorylhomoserine + L-Selenocysteine <=> L-Selenocystathionine + Orthophosphate (R04944, EC 2.5.1.48). Catalysed by cystathionine gamma-synthase: JL100_013640.
  L-Selenocystathionine <=> Selenohomocysteine. L-Selenocystathionine + H2O <=> Selenohomocysteine + Ammonia + Pyruvate (R04941, EC 4.4.1.13). Catalysed by cysteine-S-conjugate beta-lyase: metC.
  Selenohomocysteine <=> L-Selenomethionine. Selenohomocysteine + 5-Methyltetrahydropteroyltri-L-glutamate <=> L-Selenomethionine + Tetrahydropteroyltri-L-glutamate (R09365, EC 2.1.1.13). Catalysed by 5-methyltetrahydrofolate--homocysteine methyltransferase: metH.
  L-Selenomethionine <=> Selenomethionyl-tRNA(Met). ATP + L-Selenomethionine + tRNA(Met) <=> AMP + Diphosphate + Selenomethionyl-tRNA(Met) (R04773, EC 6.1.1.10). Catalysed by methionyl-tRNA synthetase: metG (JL100_012110).
  L-Selenocysteine <=> L-Selenocystathionine. O-Succinyl-L-homoserine + L-Selenocysteine <=> L-Selenocystathionine + Succinate (R04946, EC 2.5.1.48). Catalysed by cystathionine gamma-synthase: JL100_013640.
  2',3'-Cyclic GMP <=> Guanosine 3'-phosphate. 2',3'-Cyclic GMP + H2O <=> Guanosine 3'-phosphate (R05135, EC 3.1.4.16). Catalysed by 2',3'-cyclic-nucleotide 2'-phosphodiesterase / 3'-nucleotidase: JL100_020040; 2',3'-cyclic-nucleotide 2'-phosphodiesterase: JL100_010745.
  Guanosine 3'-phosphate <=> Guanosine. Guanosine 3'-phosphate + H2O <=> Guanosine + Orthophosphate (R02148, EC 3.1.3.6). Catalysed by 2',3'-cyclic-nucleotide 2'-phosphodiesterase / 3'-nucleotidase: JL100_020040; 5'/3'-nucleotidase: surE, JL100_030520.
  Ethanol <=> Acetaldehyde. Ethanol + 2 Ferricytochrome c <=> 2 Ferrocytochrome c + Acetaldehyde + 2 H+ (R05198, EC 1.1.2.8). Catalysed by alcohol dehydrogenase (cytochrome c): JL100_010680.
  trans-3-Chloroacrylic acid <=> trans-3-Chloroallyl aldehyde. trans-3-Chloroallyl aldehyde + H2O <=> trans-3-Chloroacrylic acid + 2 H+ (R05237, EC 1.2.1.3). Catalysed by aldehyde dehydrogenase (NAD+): JL100_008525, JL100_031860.
  trans-3-Chloroallyl aldehyde <=> trans-3-Chloro-2-propene-1-ol. trans-3-Chloro-2-propene-1-ol + NAD+ <=> trans-3-Chloroallyl aldehyde + NADH + H+ (R05233, EC 1.1.1.1). Catalysed by S-(hydroxymethyl)glutathione dehydrogenase / alcohol dehydrogenase: JL100_021400; alcohol dehydrogenase, propanol-preferring: JL100_028060.
  cis-3-Chloroacrylic acid <=> cis-3-Chloroallyl aldehyde. cis-3-Chloroallyl aldehyde + H2O <=> cis-3-Chloroacrylic acid + 2 H+ (R05238, EC 1.2.1.3). Catalysed by aldehyde dehydrogenase (NAD+): JL100_008525, JL100_031860.
  cis-3-Chloroallyl aldehyde <=> cis-3-Chloro-2-propene-1-ol. cis-3-Chloro-2-propene-1-ol + NAD+ <=> cis-3-Chloroallyl aldehyde + NADH + H+ (R05234, EC 1.1.1.1). Catalysed by S-(hydroxymethyl)glutathione dehydrogenase / alcohol dehydrogenase: JL100_021400; alcohol dehydrogenase, propanol-preferring: JL100_028060.
  Chloroacetic acid <=> Chloroacetaldehyde. Chloroacetaldehyde + NAD+ + H2O <=> Chloroacetic acid + NADH + H+ (R05286, EC 1.2.1.3). Catalysed by aldehyde dehydrogenase (NAD+): JL100_008525, JL100_031860.
  Chloroacetaldehyde <=> 2-Chloroethanol. 2-Chloroethanol + 2 Ferricytochrome c <=> Chloroacetaldehyde + 2 Ferrocytochrome c + 2 H+ (R05285, EC 1.1.2.8). Catalysed by alcohol dehydrogenase (cytochrome c): JL100_010680.
  Chloroacetic acid <=> Glycolate. Chloroacetic acid + H2O <=> Glycolate + Hydrochloric acid (R05287, EC 3.8.1.2, 3.8.1.3). Catalysed by 2-haloacid dehalogenase: JL100_011565, JL100_033790; haloacetate dehalogenase: JL100_020340, JL100_020460.
  Adipyl-CoA <=> 5-Carboxy-2-pentenoyl-CoA. Adipyl-CoA + FAD <=> 5-Carboxy-2-pentenoyl-CoA + FADH2 (R06943, EC 1.3.99.-). Catalysed by acyl-CoA dehydrogenase: JL100_009155.
  cis-2-Chloro-4-carboxymethylenebut-2-en-1,4-olide <=> 2-Chloromaleylacetate. cis-2-Chloro-4-carboxymethylenebut-2-en-1,4-olide + H2O <=> 2-Chloromaleylacetate (R05511, EC 3.1.1.45). Catalysed by carboxymethylenebutenolidase: JL100_013905, JL100_028795.
  Cyanuric acid <=> 1-Carboxybiuret. Cyanuric acid + H2O <=> 1-Carboxybiuret (R12332, EC 3.5.2.15). Catalysed by cyanuric acid amidohydrolase: JL100_010175.
  1-Carboxybiuret <=> Urea-1,3-dicarboxylate. 1-Carboxybiuret + H2O <=> Urea-1,3-dicarboxylate + Ammonia (R12333, EC 3.5.1.131). Catalysed by 1-carboxybiuret hydrolase: JL100_024760.
  Biuret <=> Urea-1-carboxylate. Biuret + H2O <=> Urea-1-carboxylate + Ammonia (R05563, EC 3.5.1.84). Catalysed by biuret amidohydrolase: JL100_024800.
  L-Allothreonine <=> Glycine. L-Allothreonine <=> Glycine + Acetaldehyde (R06171, EC 4.1.2.48). Catalysed by threonine aldolase: JL100_019150.
  (R,R)-Tartaric acid <=> 2-Hydroxy-3-oxosuccinate. (R,R)-Tartaric acid + NAD+ <=> 2-Hydroxy-3-oxosuccinate + NADH + H+ (R06180, EC 1.1.1.93). Catalysed by tartrate dehydrogenase/decarboxylase / D-malate dehydrogenase: JL100_007235.
  2-Fluorobenzoate <=> 2-Fluorocyclohexadiene-cis,cis-1,2-diol-1-carboxylate. 2-Fluorobenzoate + NADH + H+ + Oxygen <=> 2-Fluorocyclohexadiene-cis,cis-1,2-diol-1-carboxylate + NAD+ (R08100, EC 1.14.12.10). Catalysed by benzoate/toluate 1,2-dioxygenase subunit alpha: benA; benzoate/toluate 1,2-dioxygenase subunit beta: benB; benzoate/toluate 1,2-dioxygenase reductase component: JL100_027660.
  3-Fluorobenzoate <=> 5-Fluorocyclohexadiene-cis,cis-1,2-diol-1-carboxylate. 3-Fluorobenzoate + NADH + H+ + Oxygen <=> 5-Fluorocyclohexadiene-cis,cis-1,2-diol-1-carboxylate + NAD+ (R08109, EC 1.14.12.10). Catalysed by benzoate/toluate 1,2-dioxygenase subunit alpha: benA; benzoate/toluate 1,2-dioxygenase subunit beta: benB; benzoate/toluate 1,2-dioxygenase reductase component: JL100_027660.
  5-Fluorocyclohexadiene-cis,cis-1,2-diol-1-carboxylate <=> 4-Fluorocatechol. 5-Fluorocyclohexadiene-cis,cis-1,2-diol-1-carboxylate + NAD+ <=> 4-Fluorocatechol + NADH + CO2 + H+ (R08112, EC 1.3.1.25). Catalysed by dihydroxycyclohexadiene carboxylate dehydrogenase: JL100_027665.
  4-Fluorocatechol <=> 3-Fluoro-cis,cis-muconate. 4-Fluorocatechol + Oxygen <=> 3-Fluoro-cis,cis-muconate (R08115, EC 1.13.11.1). Catalysed by catechol 1,2-dioxygenase: catA.
  3-Fluoro-cis,cis-muconate <=> 4-Fluoromuconolactone (R08116, EC 5.5.1.1). Catalysed by muconate cycloisomerase: JL100_027635.
  4-Fluoromuconolactone <=> 2-Maleylacetate. 4-Fluoromuconolactone + H2O <=> 2-Maleylacetate + Hydrofluoric acid (R08121, EC 3.1.1.45). Catalysed by carboxymethylenebutenolidase: JL100_013905, JL100_028795.
  4-Fluorobenzoate <=> 4-Fluorocyclohexadiene-cis,cis-1,2-diol-1-carboxylate. 4-Fluorobenzoate + NADH + H+ + Oxygen <=> 4-Fluorocyclohexadiene-cis,cis-1,2-diol-1-carboxylate + NAD+ (R08110, EC 1.14.12.10). Catalysed by benzoate/toluate 1,2-dioxygenase subunit alpha: benA; benzoate/toluate 1,2-dioxygenase subunit beta: benB; benzoate/toluate 1,2-dioxygenase reductase component: JL100_027660.
  4-Fluorocyclohexadiene-cis,cis-1,2-diol-1-carboxylate <=> 4-Fluorocatechol. 4-Fluorocyclohexadiene-cis,cis-1,2-diol-1-carboxylate + NAD+ <=> 4-Fluorocatechol + NADH + CO2 + H+ (R08113, EC 1.3.1.25). Catalysed by dihydroxycyclohexadiene carboxylate dehydrogenase: JL100_027665.
  Chlorophyll b <=> Chlorophyllide b. Chlorophyllide b + Phytyl diphosphate <=> Chlorophyll b + Diphosphate (R09067, EC 2.5.1.62). Catalysed by chlorophyll/bacteriochlorophyll a synthase: chlG.
  1D-chiro-Inositol <=> 1-Keto-D-chiro-inositol. 1D-chiro-Inositol + NAD+ <=> 1-Keto-D-chiro-inositol + NADH + H+ (R09951, EC 1.1.1.369). Catalysed by myo-inositol 2-dehydrogenase / D-chiro-inositol 1-dehydrogenase: iolG.
  Linamarin <=> Acetone cyanohydrin. Linamarin + H2O <=> Acetone cyanohydrin + beta-D-Glucose (R10040, EC 3.2.1.21). Catalysed by beta-glucosidase: JL100_016575, JL100_035350.
  2-Dehydro-3-deoxy-L-fuconate <=> 2,4-Diketo-3-deoxy-L-fuconate. 2-Dehydro-3-deoxy-L-fuconate + NAD+ <=> 2,4-Diketo-3-deoxy-L-fuconate + NADH + H+ (R10690, EC 1.1.1.434). Catalysed by 2-dehydro-3-deoxy-L-fuconate 4-dehydrogenase: JL100_019635.
  Propane <=> Propan-2-ol. Propane + NADH + H+ + Oxygen <=> Propan-2-ol + NAD+ + H2O (R10702, EC 1.14.13.227). Catalysed by propane 2-monooxygenase large subunit: JL100_021455, JL100_032505; propane 2-monooxygenase small subunit: JL100_021465, JL100_032495; propane monooxygenase reductase component: JL100_021460, JL100_032500; propane monooxygenase coupling protein: JL100_021470, JL100_032490.
  Propan-2-ol <=> Acetone. Propan-2-ol + NAD+ <=> Acetone + NADH + H+ (R10703, EC 1.1.1.-). Catalysed by NAD+-dependent secondary alcohol dehydrogenase Adh1: JL100_021435.
  Propane-1,2-diol <=> Hydroxyacetone. Propane-1,2-diol + NAD+ <=> Hydroxyacetone + NADH + H+ (R10717, EC 1.1.1.6). Catalysed by glycerol dehydrogenase: JL100_018265.
  L-Allothreonine <=> L-2-Amino-3-oxobutanoic acid. L-Allothreonine + NADP+ <=> L-2-Amino-3-oxobutanoic acid + NADPH + H+ (R10851, EC 1.1.1.381). Catalysed by 3-hydroxy acid dehydrogenase / malonic semialdehyde reductase: JL100_012160.
  (S)-2-Aminobutanoate <=> 2-Oxobutanoate. (S)-2-Aminobutanoate + 2-Oxoglutarate <=> 2-Oxobutanoate + L-Glutamate (R10991, EC 2.6.1.42). Catalysed by branched-chain amino acid aminotransferase: JL100_004550, JL100_017445, JL100_026600, JL100_036060.
  (S)-2-Aminobutanoate <=> gamma-L-Glutamyl-L-2-aminobutyrate. ATP + L-Glutamate + (S)-2-Aminobutanoate <=> ADP + Orthophosphate + gamma-L-Glutamyl-L-2-aminobutyrate (R10993, EC 6.3.2.2). Catalysed by glutamate---cysteine ligase: JL100_020330.
  gamma-L-Glutamyl-L-2-aminobutyrate <=> Ophthalmate. ATP + gamma-L-Glutamyl-L-2-aminobutyrate + Glycine <=> ADP + Orthophosphate + Ophthalmate (R10994, EC 6.3.2.3). Catalysed by glutathione synthase: gshB.
  Oxamate <=> Oxalate. Oxamate + H2O <=> Oxalate + Ammonia (R11617, EC 3.5.1.126). Catalysed by oxamate amidohydrolase: JL100_001485.
  H. pylori KDO2-lipid IVA <=> Stearoyl-KDO2-lipid IVA. Octadecanoyl-[acyl-carrier protein] + H. pylori KDO2-lipid IVA <=> Stearoyl-KDO2-lipid IVA + Acyl-carrier protein (R12193, EC 2.3.1.-). Catalysed by Kdo2-lipid IVA lauroyltransferase/acyltransferase: JL100_008075.
  Acyl-[acyl-carrier protein] <=> Acyl phosphate. Acyl-[acyl-carrier protein] + Orthophosphate <=> Acyl phosphate + Acyl-carrier protein (R12240, EC 2.3.1.274). Catalysed by phosphate acyltransferase: plsX (JL100_024040).
  Daidzin <=> Daidzein. Daidzin + H2O <=> Daidzein + beta-D-Glucose (R13051, EC 3.2.1.21). Catalysed by beta-glucosidase: JL100_016575, JL100_035350.
  2-Aminoethylphosphonate <=> Phosphonoacetaldehyde. 2-Aminoethylphosphonate + Oxygen + H2O <=> Phosphonoacetaldehyde + Ammonia + Hydrogen peroxide (R13389, EC 1.5.3.27). Catalysed by 2-(methylaminoethyl)phosphonate oxidase: JL100_022715.
  Triuret <=> 1-Carboxybiuret. Triuret + H2O <=> 1-Carboxybiuret + Ammonia (R13636, EC 3.5.2.-). Catalysed by triuret hydrolase: JL100_024810.
  Acyl-[acyl-carrier protein] + Malonyl-[acyl-carrier protein] <=> 3-Oxoacyl-[acyl-carrier protein] + CO2 + Acyl-carrier protein (R02768, EC 2.3.1.179). Catalysed by 3-oxoacyl-[acyl-carrier-protein] synthase II: fabF, JL100_034090, JL100_034120.
  Magnesium protoporphyrin monomethyl ester + S-Adenosyl-L-methionine + H2O <=> 13(1)-Hydroxy-magnesium-protoporphyrin IX 13-monomethyl ester + 5'-Deoxyadenosine + L-Methionine (R06268, EC 1.21.98.3). Catalysed by anaerobic magnesium-protoporphyrin IX monomethyl ester cyclase: bchE (JL100_031485).
  13(1)-Hydroxy-magnesium-protoporphyrin IX 13-monomethyl ester + S-Adenosyl-L-methionine <=> 13(1)-Oxo-magnesium-protoporphyrin IX 13-monomethyl ester + 5'-Deoxyadenosine + L-Methionine (R06269, EC 1.21.98.3). Catalysed by anaerobic magnesium-protoporphyrin IX monomethyl ester cyclase: bchE.
  13(1)-Oxo-magnesium-protoporphyrin IX 13-monomethyl ester + S-Adenosyl-L-methionine <=> Divinylprotochlorophyllide + 5'-Deoxyadenosine + L-Methionine (R06270, EC 1.21.98.3). Catalysed by anaerobic magnesium-protoporphyrin IX monomethyl ester cyclase: bchE.

Other genes on the map
  ccoN (JL100_000225): cytochrome-c oxidase, cbb3-type subunit I [K00404; EC 7.1.1.9]
  ccoO (JL100_000230): cytochrome-c oxidase, cbb3-type subunit II [K00405]
  ccoP (JL100_000240): cytochrome-c oxidase, cbb3-type subunit III [K00406]
  JL100_000235: cbb3-type cytochrome c oxidase subunit 3 [K00407]
  petA (JL100_004405): ubiquinol-cytochrome c reductase iron-sulfur subunit [K00411; EC 7.1.1.8]
  JL100_004410: cytochrome b/b6 [K00412]
  JL100_004415: cytochrome c1 [K00413]
  JL100_003675: F0F1 ATP synthase subunit A [K02108]
  JL100_003660: F0F1 ATP synthase subunit B [K02109]
  JL100_003665: ATPase [K02109]
  JL100_003670: ATP synthase subunit C family protein [K02110]
  atpA (JL100_025325): F0F1 ATP synthase subunit alpha [K02111; EC 7.1.2.2, 7.2.2.1]
  atpD (JL100_025315): F0F1 ATP synthase subunit beta [K02112; EC 7.1.2.2, 7.2.2.1]
  JL100_025330: F0F1 ATP synthase subunit delta [K02113]
  JL100_025310: F0F1 ATP synthase subunit epsilon [K02114]
  JL100_025320: F0F1 ATP synthase subunit gamma [K02115]
  JL100_002075: cytochrome c oxidase assembly protein [K02258]
  ctaD (JL100_002060): cytochrome c oxidase subunit I [K02274; EC 7.1.1.9]
  JL100_015710: cbb3-type cytochrome c oxidase subunit I [K02274; EC 7.1.1.9]
  ctaD (JL100_035595): cytochrome c oxidase subunit I [K02274; EC 7.1.1.9]
  JL100_035615: cbb3-type cytochrome c oxidase subunit I [K02274; EC 7.1.1.9]
  coxB (JL100_002055): cytochrome c oxidase subunit II [K02275; EC 7.1.1.9]
  coxB (JL100_009100): cytochrome c oxidase subunit II [K02275; EC 7.1.1.9]
  coxB (JL100_015705): cytochrome c oxidase subunit II [K02275; EC 7.1.1.9]
  JL100_015865: c-type cytochrome [K02275; EC 7.1.1.9]
  coxB (JL100_035590): cytochrome c oxidase subunit II [K02275; EC 7.1.1.9]
  JL100_035610: cytochrome c oxidase subunit II [K02275; EC 7.1.1.9]
  JL100_002080: cytochrome c oxidase subunit 3 [K02276; EC 7.1.1.9]
  JL100_015715: cytochrome c oxidase subunit 3 family protein [K02276; EC 7.1.1.9]
  JL100_035620: cytochrome c oxidase subunit 3 [K02276; EC 7.1.1.9]
  JL100_035625: heme-copper oxidase subunit III family protein [K02276; EC 7.1.1.9]
  JL100_015720: cytochrome C oxidase subunit IV family protein [K02277; EC 7.1.1.9]
  JL100_035630: cytochrome C oxidase subunit IV family protein [K02277; EC 7.1.1.9]
  JL100_005525: ribose ABC transporter [K02431; EC 5.1.3.29]
  JL100_026170: hypothetical protein [K02431; EC 5.1.3.29]
  JL100_026145: NapC/NirT family cytochrome c [K03532]
  JL100_020720: penicillin-binding protein 2 [K03587; EC 3.4.16.4]
  mtgA (JL100_017130): monofunctional biosynthetic peptidoglycan transglycosylase [K03814; EC 2.4.99.28]
  JL100_003275: NAD(P)/FAD-dependent oxidoreductase [K03885; EC 1.6.5.9]
  JL100_032165: NAD(P)/FAD-dependent oxidoreductase [K03885; EC 1.6.5.9]
  JL100_007685: penicillin-binding protein 1A [K05366; EC 2.4.99.28, 3.4.16.4]
  JL100_028275: penicillin-binding protein 1A [K05366; EC 2.4.99.28, 3.4.16.4]
  mrdA (JL100_003930): penicillin-binding protein 2 [K05515; EC 3.4.16.4]
  JL100_012095: D-alanyl-D-alanine carboxypeptidase [K07258; EC 3.4.16.4]
  JL100_019790: D-alanyl-D-alanine carboxypeptidase [K07258; EC 3.4.16.4]
  JL100_023485: serine hydrolase [K07258; EC 3.4.16.4]
  JL100_001060: cache domain-containing protein [K08738]
  JL100_001325: cytochrome c family protein [K08738]
  JL100_002145: c-type cytochrome [K08738]
  JL100_005275: cytochrome c family protein [K08738]
  JL100_024925: cytochrome c family protein [K08738]
  JL100_027945: cytochrome c family protein [K08738]
  JL100_028155: c-type cytochrome [K08738]
  JL100_029155: c-type cytochrome [K08738]
  JL100_032455: cytochrome c family protein [K08738]
  crtI (JL100_001155): phytoene desaturase [K10210; EC 1.14.99.44]
  ctaD (JL100_009105): cytochrome c oxidase subunit I [K15408; EC 7.1.1.9]
  ctaD (JL100_015860): cytochrome c oxidase subunit I [K15408; EC 7.1.1.9]
  JL100_031215: fumarylacetoacetate hydrolase family protein [K29029; EC 5.3.2.2]

Modules complete in this genome
  Valine/isoleucine biosynthesis, pyruvate => valine / 2-oxobutanoate => isoleucine (M00019)
  Serine biosynthesis, glycerate-3P => serine (M00020)
  Cysteine biosynthesis, serine => cysteine (M00021)
  Shikimate pathway, phosphoenolpyruvate + erythrose-4P => chorismate (M00022)
  Tryptophan biosynthesis, chorismate => tryptophan (M00023)
  Histidine biosynthesis, PRPP => histidine (M00026)
  Ornithine biosynthesis, glutamate => ornithine (M00028)
  Pyrimidine degradation, uracil => beta-alanine, thymine => 3-aminoisobutanoate (M00046)
  De novo purine biosynthesis, PRPP + glutamine => IMP (M00048)
  Adenine ribonucleotide biosynthesis, IMP => ADP,ATP (M00049)
  Guanine ribonucleotide biosynthesis, IMP => GDP,GTP (M00050)
  Pyrimidine ribonucleotide biosynthesis, UMP => UDP/UTP,CDP/CTP (M00052)
  Cytochrome c oxidase, cbb3-type (M00156)
  Polyamine biosynthesis, arginine => ornithine => putrescine (M00134)
  beta-Oxidation, acyl-CoA synthesis (M00086)
  Glucuronate degradation, glucuronate => pyruvate + glyceraldehyde-3P (M00061)
  Histidine degradation, histidine => N-formiminoglutamate => glutamate (M00045)
  NADH:quinone oxidoreductase, prokaryotes (M00144)
  Succinate dehydrogenase, prokaryotes (M00149)
  Citrate cycle, first carbon oxidation, oxaloacetate => 2-oxoglutarate (M00010)
  Citrate cycle, second carbon oxidation, 2-oxoglutarate => oxaloacetate (M00011)
  Glyoxylate cycle (M00012)
  Glycolysis, core module involving three-carbon compounds (M00002)
  Gluconeogenesis, oxaloacetate => fructose-6P (M00003)
  PRPP biosynthesis, ribose-5P => PRPP (M00005)
  Glycolysis (Embden-Meyerhof pathway), glucose => pyruvate (M00001)
  NAD biosynthesis, aspartate => quinolinate => NAD (M00115)
  Glutathione biosynthesis, glutamate => glutathione (M00118)
  Pentose phosphate pathway, non-oxidative phase, fructose-6P => ribose-5P (M00007)
  Entner-Doudoroff pathway, glucose-6P => glyceraldehyde-3P + pyruvate (M00008)
  Citrate cycle (TCA cycle, Krebs cycle) (M00009)
  Proline biosynthesis, glutamate => proline (M00015)
  Lysine biosynthesis, succinyl-DAP pathway, aspartate => lysine (M00016)
  Methionine biosynthesis, aspartate => homoserine => methionine (M00017)
  Threonine biosynthesis, aspartate => homoserine => threonine (M00018)
  Coenzyme A biosynthesis, pantothenate => CoA (M00120)
  Heme biosynthesis, plants and bacteria, glutamate => heme (M00121)
  Cobalamin biosynthesis, cobyrinate a,c-diamide => cobalamin (M00122)
  Lycopene biosynthesis, geranylgeranyl-PP => lycopene (M00097)
  Propanoyl-CoA metabolism, propanoyl-CoA => succinyl-CoA (M00741)
  Assimilatory sulfate reduction, sulfate => H2S (M00176)
  Denitrification, nitrate => nitrogen (M00529)
  Cytochrome bc1 complex respiratory unit (M00151)
  Cytochrome c oxidase, prokaryotes (M00155)
  UDP-Glc biosynthesis, Glc => UDP-Glc (M00549)
  Galactonate degradation, De Ley-Doudoroff pathway, galactonate => glycerate-3P (M00552)
  Betaine biosynthesis, choline => betaine (M00555)
  Glycine cleavage system (M00621)
  Assimilatory nitrate reduction, nitrate => ammonia (M00531)
  Benzoate degradation, benzoate => catechol / methylbenzoate => methylcatechol (M00551)
  Sulfur oxidation, SOX system, thiosulfate => sulfate (M00595)
  Trehalose biosynthesis, D-glucose-1P => trehalose (M00565)
  Catechol ortho-cleavage, catechol => 3-oxoadipate (M00568)
  Isoleucine biosynthesis, threonine => 2-oxobutanoate => isoleucine (M00570)
  F-type ATPase, prokaryotes and chloroplasts (M00157)
  Leucine biosynthesis, 2-oxoisovalerate => 2-oxoisocaproate (M00432)
  Fatty acid biosynthesis, initiation (M00082)
  Fatty acid biosynthesis, elongation (M00083)
  CAM (Crassulacean acid metabolism), dark (M00168)
  Pyruvate oxidation, pyruvate => acetyl-CoA (M00307)
  beta-Oxidation (M00087)
  Phosphatidylcholine (PC) biosynthesis, PE => PC (M00091)
  Phosphatidylethanolamine (PE) biosynthesis, PA => PS => PE (M00093)
  Reductive pentose phosphate cycle (Calvin cycle) (M00165)
  CAM (Crassulacean acid metabolism), light (M00169)
  Arginine biosynthesis, ornithine => arginine (M00844)
  Siroheme biosynthesis, glutamyl-tRNA => siroheme (M00846)
  dTDP-L-Rha biosynthesis, Glc-1P => dTDP-L-Rha (M00793)
  Glycogen biosynthesis, glucose-1P => glycogen/starch (M00854)
  Lipoic acid biosynthesis, plants and bacteria, octanoyl-ACP => dihydrolipoyl-E2/H (M00881)
  Molybdenum cofactor biosynthesis, GTP => molybdenum cofactor (M00880)
  Betaine degradation, bacteria, betaine => pyruvate (M00975)
  Proline degradation, proline => glutamate (M00970)
  Guanine ribonucleotide degradation, GMP => Urate (M00959)
  UDP-GlcNAc biosynthesis, prokaryotes, Fru-6P => UDP-GlcNAc (M00909)
  Adenine ribonucleotide degradation, AMP => Urate (M00958)
  UDP-MurNAc biosynthesis, Fru-6P => UDP-MurNAc (M00995)
  GDP-L-Fuc biosynthesis, GDP-Man => GDP-L-Fuc (M01016)
  PreQ1 biosynthesis, GTP => 7-Aminomethyl-7-deazaguanine (M00988)
  Spirilloxanthin biosynthesis, bacteria, lycopene => spirilloxanthin (M01039)
  UDP-GlcA/GalA biosynthesis, UDP-Glc => UDP-GlcA => UDP-GalA (M00999)
  UDP-ManNAcA biosynthesis, UDP-GlcNAc => UDP-ManNAcA (M01014)
  UDP-Galf biosynthesis, UDP-Glc => UDP-Galf (M01004)
  Sulfide oxidation, sulfide => sulfur (M00985)
  GDP-Man biosynthesis, Fru-6P => GDP-Man (M01000)
  GDP-D-Rha biosynthesis, GDP-Man => GDP-D-Rha (M01018)

Related pathways
  Glycolysis / Gluconeogenesis; Citrate cycle (TCA cycle); Pentose phosphate pathway; Pentose and glucuronate interconversions; Fructose and mannose metabolism; Galactose metabolism; Ascorbate and aldarate metabolism; Fatty acid biosynthesis; Fatty acid degradation; Mycolic acid biosynthesis; Ubiquinone and other terpenoid-quinone biosynthesis; Oxidative phosphorylation; Arginine biosynthesis; Purine metabolism; Pyrimidine metabolism; Alanine, aspartate and glutamate metabolism; Glycine, serine and threonine metabolism; Monobactam biosynthesis; Cysteine and methionine metabolism; Valine, leucine and isoleucine degradation; Valine, leucine and isoleucine biosynthesis; Lysine biosynthesis; Lysine degradation; Penicillin and cephalosporin biosynthesis; Arginine and proline metabolism; Carbapenem biosynthesis; Histidine metabolism; Tyrosine metabolism; Phenylalanine metabolism; Chlorocyclohexane and chlorobenzene degradation; Benzoate degradation; Fluorobenzoate degradation; Tryptophan metabolism; Phenylalanine, tyrosine and tryptophan biosynthesis; Novobiocin biosynthesis; beta-Alanine metabolism; Taurine and hypotaurine metabolism; Phosphonate and phosphinate metabolism; Selenocompound metabolism; Cyanoamino acid metabolism; D-Amino acid metabolism; Glutathione metabolism; Starch and sucrose metabolism; Amino sugar and nucleotide sugar metabolism; Streptomycin biosynthesis; Polyketide sugar unit biosynthesis; Acarbose and validamycin biosynthesis; Lipopolysaccharide biosynthesis; O-Antigen nucleotide sugar biosynthesis; Exopolysaccharide biosynthesis; Peptidoglycan biosynthesis; Teichoic acid biosynthesis; Glycerolipid metabolism; Inositol phosphate metabolism; Glycerophospholipid metabolism; alpha-Linolenic acid metabolism; Pyruvate metabolism; Xylene degradation; Toluene degradation; Chloroalkane and chloroalkene degradation; Naphthalene degradation; Aminobenzoate degradation; Glyoxylate and dicarboxylate metabolism; Nitrotoluene degradation; Propanoate metabolism; Styrene degradation; Butanoate metabolism; C5-Branched dibasic acid metabolism; One carbon pool by folate; Methane metabolism; Carbon fixation by Calvin cycle; Other carbon fixation pathways; Thiamine metabolism; Riboflavin metabolism; Vitamin B6 metabolism; Nicotinate and nicotinamide metabolism; Pantothenate and CoA biosynthesis; Biotin metabolism; Lipoic acid metabolism; Folate biosynthesis; Atrazine degradation; Porphyrin metabolism; Terpenoid backbone biosynthesis; Carotenoid biosynthesis; Pinene, camphor and geraniol degradation; Sesquiterpenoid and triterpenoid biosynthesis; Nitrogen metabolism; Sulfur metabolism; Caprolactam degradation; Degradation of flavonoids; Biosynthesis of various plant secondary metabolites; Biosynthesis of unsaturated fatty acids; Biosynthesis of siderophore group nonribosomal peptides; Biosynthesis of vancomycin group antibiotics
